One subsystem of Gut microbiome atlas model msp_0800, a genome-scale metabolic model of Eggerthella sp. 51 9 & CAG:209 (metagenomic species pangenome msp_0800): 4 reactions.
The model file names no subsystems; reactions are grouped by the subsystem or pathway that their identifiers have in BiGG, VMH, KEGG or MetaCyc, so a group may be only a fragment of its pathway.

1. 3'-Phospho-5'-adenylyl sulfate 3'(2')-phosphohydrolase, EC 3.1.3.7
   H2O + 3-phosphoadenylylsulfate → Phosphate + H+ + APS  (cytosol)

2. alkanesulfonate, reduced-FMN:oxygen oxidoreductase, EC 1.14.14.5
   O2 + FMNH2 + Alkanesulfonate → H2O + FMN + Sulfite + RCHO  (cytosol)

3. Sulfite:oxygen oxidoreductase, EC 1.8.3.1
   H2O + O2 + Sulfite → H2O2 + Sulfate + H+  (cytosol)

4. hydrogen-sulfide:NADP+ oxidoreductase, EC 1.8.1.2, 1.8.2.2
   3 NADPH + 4 H+ + Sulfite → 3 H2O + 3 NADP + H2S  (cytosol)

Subsystem: Sulfur metabolism